Drug metabolism in Salmonella enterica subsp enterica serovar Agona str 24 H 04
Subsystem of AGORA2 Salmonella enterica subsp enterica serovar Agona str 24 H 04, a genome-scale metabolic model of Salmonella enterica subsp enterica serovar Agona str 24 H 04, version 2.01. It holds 11 reactions and 2 genes.

reaction | equation | compartment | EC | gene rule | PMID
AC5ASAc: 5-aminosalicylic acid acetylation | 5-Aminosalicylic Acid (Mesalamine) + Acetyl-CoA => N-Acetyl-5-Aminosalicylic Acid + CoA | cytosol | - | 1265660.3.2883_48.peg | -
CAP_NRepp: Chloramphenicol Microbiota nitroreduction, periplasmatic | Chloramphenicol [periplasm] + H+ [cytosol] + NADPH [cytosol] <=> H2O [cytosol] + NADP+ [cytosol] + Nitrosochloramphenicol [periplasm] | several | - | - | -
CCOuqpp: Cytochrome Cbb3 oxidase (Ubiquinol), periplasmatic | 4 H+ [cytosol] + 0.5 O2 [cytosol] + Ubiquinol-8 [cytosol] => H2O [cytosol] + 4 H+ [periplasm] + Ubiquinone-8 [cytosol] | several | - | - | -
CZP_NRepp: Clonazepam Microbiota nitroreduction, periplasmatic | Clonazepam [periplasm] + 3 H+ [cytosol] + 3 NADPH [cytosol] <=> 7-Aminoclonazepam [periplasm] + 2 H2O [cytosol] + 3 NADP+ [cytosol] | several | - | - | -
FCSND: Cytosine Deaminase (5-Fluorocytosine) | 5-Fluorocytosine + H2O + H+ => 5-Fluorouracil + Ammonium | cytosol | - | 1265660.3.1769.peg | -
HKtpp: H+/K+ Gastric/Non-Gastric P-ATPase And ABC ATPase, periplasmatic | ATP [cytosol] + H2O [cytosol] + potassium [periplasm] => ADP [cytosol] + H+ [periplasm] + potassium [cytosol] + phosphate [cytosol] | several | 3.6.3.10, 3.6.3.12 | - | -
ISNZDAc: 5-aminosalicylic acid acetylation | Acetyl-CoA + Isoniazid <=> N-Acetylisoniazid + CoA | cytosol | - | 1265660.3.2883_48.peg | -
NZP_NRepp: Nitrazepam Microbiota nitroreduction, periplasmatic | 3 H+ [periplasm] + 3 NADPH [cytosol] + Nitrazepam, Benzalin, Neozepam [periplasm] <=> 7-Amino Nitrozepam [periplasm] + 2 H2O [periplasm] + 3 NADP+ [cytosol] | several | - | - | -
SELRdmqpp: Selenate reductase (2-demethylmenaquinone), periplasmatic | 2-Demethylmenaquinol 8 [cytosol] + selenate [periplasm] => 2-Demethylmenaquinone 8 [cytosol] + H2O [periplasm] + selenite [periplasm] | several | - | - | -
SELRmqpp: Selenate reductase (Menaquinol), periplasmatic | Menaquinol 8 [cytosol] + selenate [periplasm] => H2O [periplasm] + Menaquinone 8 [cytosol] + selenite [periplasm] | several | - | - | -
THD2pp: NAD(P) transhydrogenase, periplasmatic | 2 H+ [periplasm] + NADH [cytosol] + NADP+ [cytosol] => 2 H+ [cytosol] + NAD+ [cytosol] + NADPH [cytosol] | several | 1.6.1.1 | - | -